A KEGG organism pathway
Organism: Abrus precatorius (Indian licorice) (Eukaryotes > Plants > Eudicots > Pea family)
Derived from the reference map by orthology, which does not show that the pathway is active here.

[Reaction sequence 1]
(1) Nitrate => Nitrite. Nitrite + NAD+ + H2O <=> Nitrate + NADH + H+ (R00794, EC 1.7.1.1, 1.7.1.2). Catalysed by nitrate reductase (NAD(P)H): 113848520, 113853291. Alternatively: Nitrite + NADP+ + H2O <=> Nitrate + NADPH + H+ (R00796, EC 1.7.1.2, 1.7.1.3). Catalysed by nitrate reductase (NAD(P)H): 113848520, 113853291.
(2) Nitrite => Ammonia. Ammonia + 2 H2O + 6 Oxidized ferredoxin <=> Nitrite + 6 Reduced ferredoxin + 6 H+ (R00790, EC 1.7.7.1). Catalysed by ferredoxin-nitrite reductase: 113858541.

Name of this pathway: Nitrogen cycle - Abrus precatorius (Indian licorice)
KEGG pathway aprc01310
Class: Pathway map

[Modules complete in this genome]
  Assimilatory nitrate reduction, nitrate => ammonia (M00531)
